SRR9219993.asm1 (Gibbons-Lab/2021_microbiome_course_data): genome-scale metabolic model of an organism or community that the file does not name
File SRR9219993.asm1.xml.gz in the GitHub repository Gibbons-Lab/2021_microbiome_course_data.
Description: This model was built with CarveMe version 1.5.1

The model has 4098 reactions, 2261 metabolites and 1783 genes. Metabolites by compartment: cytosol 1309, periplasm 482, extracellular space 470.
The model file names no subsystems; reactions are grouped by the subsystem or pathway that their identifiers have in BiGG, VMH, KEGG or MetaCyc, so a group may be only a fragment of its pathway.

Subsystems (reactions, genes):
- Exchange and demand reactions: 466, 0
- Transport, Inner Membrane: 417, 364
- Transport, Outer Membrane Porin: 286, 15
- Transport: 236, 277
- Alternate Carbon Metabolism: 215, 269
- Cofactor and Prosthetic Group Biosynthesis: 165, 203
- Glycerophospholipid metabolism: 162, 30
- Nucleotide Salvage Pathway: 151, 137
- Fatty Acid Metabolism: 141, 18
- Inorganic Ion Transport and Metabolism: 110, 118
- Transport, Outer Membrane: 96, 27
- PHAs Metabolism: 73, 3
- Transport, extracellular: 70, 84
- Oxidative Phosphorylation: 60, 123
- Reactions with no subsystem: 59, 54
- Arginine and proline metabolism: 59, 62
- Membrane Lipid Metabolism: 57, 25
- Cell Envelope Biosynthesis: 53, 46
- Nucleotide Metabolism: 48, 21
- Amino Acid Metabolism: 45, 20
- Murein Recycling: 38, 47
- Glycolysis / Gluconeogenesis: 32, 64
- Purine and Pyrimidine Biosynthesis: 31, 36
- Methionine Metabolism: 30, 33
- Nitrogen metabolism: 28, 38
- Tyrosine, Tryptophan, and Phenylalanine Metabolism: 26, 43
- Valine, leucine, and isoleucine metabolism: 24, 36
- Transport, ABC system: 24, 31
- Cofactor and Prosthetic Group Metabolism: 23, 29
- Pyruvate metabolism: 21, 49
- Cysteine Metabolism: 20, 43
- Amino acids and related molecules: 20, 20
- Alternate Carbon and Nitrogen source, Amines and Polyamines Metabolism: 20, 13
- Histidine metabolism: 19, 19
- Citric Acid Cycle: 19, 43
- Carbohydrates and related molecules: 19, 17
- Transport, solvent extrusion: 19, 11
- Threonine and Lysine Metabolism: 18, 33
- Glycine and Serine Metabolism: 17, 30
- Folate Metabolism: 17, 24
- Butanoate metabolism: 16, 28
- Murein Biosynthesis: 16, 20
- Pentose phosphate pathway: 15, 32
- Alternate Carbon and Nitrogen source, Dipeptide Metabolism: 14, 2
- Starch and sucrose metabolism: 14, 16
- ATP-driven transport: 13, 20
- Valine, leucine and isoleucine degradation: 12, 17
- 4 hydroxyphenylacetate catabolism: 11, 7
- Energy Production and Conversion: 11, 9
- Purine metabolism: 11, 10
- Alanine and Aspartate Metabolism: 11, 25
- Lysine metabolism: 11, 11
- Iron uptake and metabolism: 11, 10
- Xenobiotic tolerance: 11, 6
- Carbohydrate Metabolism: 10, 8
- Aromatic Compound degradation: 10, 8
- Alternate Carbon and Nitrogen source, D Amino acids Metabolism: 9, 2
- Aromatic Compounds Degradation, Toluene Pathway: 9, 1
- Fructose and mannose metabolism: 9, 15
- Lipids: 9, 11
- Glycine, serine and threonine metabolism: 9, 15
- Pyrimidine metabolism: 9, 8
- Glutamate metabolism: 9, 22
- Central Metabolism: 8, 14
- Methylglyoxal Metabolism: 8, 21
- Fatty Acid Degradation: 8, 12
- Vitamins and Cofactor Biosynthesis: 8, 7
- Lipid Metabolism: 8, 7
- Phenylalanine, tyrosine and tryptophan biosynthesis: 8, 8
- Secondary transporters: 8, 10
- Phosphate and sulfur: 8, 3
- Anaplerotic Reactions: 8, 11
- Metabolite Repair: 8, 2
- Aromatic Compounds Degradation, B Ketoadipate pathway: 7, 8
- Alternate Carbon, Levulinate Metabolism: 7, 2
- Lysine biosynthesis: 7, 7
- Nucleotides: 7, 8
- Energy Metabolism: 7, 15
- Fatty acid activation: 7, 7
- Glyoxylate Metabolism: 6, 12
- Aromatic Compounds Degradation, Nicotinic acid pathway: 6, 1
- Propanoate metabolism: 6, 5
- Heavy Metal Tolerance: 6, 3
- Terpenoid backbone biosynthesis: 6, 5
- NAD Metabolism: 6, 7
- Polyprenyl Metabolism: 6, 4
- Aromatic Acid Breakdown: 5, 10
- Nucleotides and nucleic acids: 5, 5
- Redox Metabolism: 5, 9
- PEP-dependent transporter: 5, 17
- Galactose metabolism: 5, 4
- Membrane bioenergetics: 5, 15
- Glyoxylate and dicarboxylate metabolism: 5, 14
- Folate biosynthesis: 5, 6
- Pyrimidine catabolism: 5, 3
- Tyrosine metabolism: 5, 5
- Selenoamino acid metabolism: 4, 6
- Transport of unknown mechanism: 4, 1
- TCA cycle: 4, 7
- Glycerolipid metabolism: 4, 12
- Sulfur metabolism: 4, 5
- Sterol Biosynthesis: 4, 1
- Fatty acid synthesis: 4, 8
- Xylan Metabolism: 4, 1
- Phenylalanine metabolism: 4, 4
- Glycolysis: 3, 3
- Riboflavin metabolism: 3, 8
- Phosphonate and phosphinate metabolism: 3, 1
- Purine metabolism (De novo): 3, 4
- Tryptophan metabolism: 3, 10
- Vitamin B12 and protoheme metabolism: 3, 2
- Other Amino Acid Metabolism: 3, 4
- Nicotinate and nicotinamide metabolism: 3, 2
- Cell Envelope Biosynthesis, Cellulose Metabolism: 3, 5
- Lysine degradation: 3, 4
- Aromatic Compounds Degradation, Phenylacetyl CoA Catabolom: 3, 2
- One carbon pool by folate: 3, 5
- Oxidoreduction of electron transfer metabolites: 3, 5
- Alternate Carbon source: 3, 5
- Glutathione metabolism: 3, 4
- Respiratory chain: 3, 11
- Inorganic polyphosphates metabolism: 3, 2
- Channel-type facilitator: 3, 10
- Cell Wall/Membrane/Envelope Metabolism: 3, 3
- Inositol phosphate metabolism: 3, 3
- 1 2 Propanediol Catabolism: 2, 4
- Alternate Carbon: 2, 2
- Pantothenate and CoA biosynthesis: 2, 2
- Ubiquinone and other terpenoid-quinone biosynthesis: 2, 3
- Benzoate degradation: 2, 4
- penicillin breakdown: 2, 4
- Thiamine metabolism: 2, 2
- Coenzymes and prosthetic groups: 2, 2
- Stickland Reaction: 2, 2
- beta-Alanine metabolism: 2, 2
- Alternate Carbon and Nitrogen source, Ectoine Metabolism: 2, 2
- ROS Detoxification: 2, 4
- Glycerolipid Synthesis: 2, 2
- Sulfite metabolism: 2, 4
- Putative Transporters: 2, 2
- Glucan Metabolism: 2, 1
- Mannan Metabolism: 2, 0
- Mannitol Metabolism: 2, 1
- Nitrite metabolism: 2, 2
- Biomass and maintenance functions: 2, 2
- Gluconeogenesis: 2, 5
- Vitamin B6 metabolism: 2, 3
- Aminosugar metabolism: 2, 3
- Alanine, aspartate and glutamate metabolism: 1, 1
- Urea cycle and metabolism of amino groups: 1, 2
- Cofactor and Prosthetic Group Biosynthesis, Thiamine Metabolism: 1, 0
- PHB byosynthesis: 1, 2
- Aminosugars metabolism: 1, 1
- Amino acid metabolism: Valine, Leucine and Isoleucine biosynthesis: 1, 4
- Alternate Carbon, Butanediol Metabolism: 1, 2
- Vitamins & Cofactor Biosynthesis: 1, 0
- IMP Biosynthesis: 1, 2
- Ubiquinone Biosynthesis: 1, 1
- Cofactor and Prosthetic Group Biosynthesis, Pantothenate and CoA Biosynthesis: 1, 1
- Urea cycle/amino group metabolism: 1, 1
- ARG transport: 1, 1
- Alternate Carbon and Nitrogen source, Nucleotide Metabolism: 1, 0
- Carbon metabolism: 1, 2
- UTP/CTP de novo Synthesis: 1, 1
- Alternate Carbon, Ascorbate and Aldarate Metabolism: 1, 1
- Methionine Salvage: 1, 0
- Methane metabolism: 1, 12
- Photosynthesis: 1, 2
- Cholesterol metabolism: 1, 3
- Calvin cycle/Pentose phosphate pathway: 1, 1
- Hydrogen production: 1, 2
- Phenylacetyl-CoA pathway: 1, 1
- Teichoic acid biosynthesis: 1, 2
- Citrate cycle (TCA cycle): 1, 1
- Fatty acid elongation: 1, 8
- Laminarine Metabolism: 1, 1
- Membrane Metabolism: 1, 4
- Cofactor and Prosthetic Group Biosynthesis, Terpenoid backbone biosynthesis: 1, 1
- Inositol Metabolism: 1, 1
- Cofactor biosynthesis: Folate biosynthesis: 1, 1
- Other: 1, 0
- NO3 transport: 1, 2
- ORN transport: 1, 1
- Porphyrin and chlorophyll metabolism: 1, 1
- Pyruvate metabolism/TCA Reactions: 1, 1
- Glyoxylate Biosynthesis: 1, 0
- Aromatic Compounds Degradation, Homogentisate pathway: 1, 0
- Phosphonate and phosphate metabolism: 1, 2
- CoA Biosynthesis: 1, 1
- Translation: 1, 2
- Raffinose Metabolism: 1, 1
- siderophore biosynthesis: 1, 1
- superoxide radicals degradation: 1, 1
- FUM transport: 1, 1
- Sulfur Cysteine and methionine metabolism: 1, 1
- UREA CYCLE: 1, 4

Biomass reaction Biomass reaction: 0.000223 10-Formyltetrahydrofolate + 0.513689 L-Alanine + 0.000223 S-Adenosyl-L-methionine + 0.295792 L-Arginine + 0.241055 L-Asparagine + 0.241055 L-Aspartate + 54.1248 ATP + 0.005205 Calcium + 0.005205 Chloride + 0.000576 Coenzyme A + 0.0001 Co2+ + 0.133508 CTP + 0.000709 Copper + 0.09158 L-Cysteine + 0.026166 DATP + 0.027017 DCTP + 0.027017 DGTP + 0.026166 DTTP + 0.000223 Flavin adenine dinucleotide oxidized + 0.006715 Fe2+ + 0.007808 Iron (Fe3+) + 0.26316 L-Glutamine + 0.26316 L-Glutamate + 0.612638 Glycine + 0.215096 GTP + 48.6015 H2O + 0.094738 L-Histidine + 0.290529 L-Isoleucine + 0.195193 Potassium + 0.450531 L-Leucine + 0.343161 L-Lysine + 0.153686 L-Methionine + 0.008675 Magnesium + 0.000223 5,10-Methylenetetrahydrofolate + 0.000691 Manganese + 0.0001 Menaquinol 8 + 0.001831 Nicotinamide adenine dinucleotide + 0.000447 Nicotinamide adenine dinucleotide phosphate + 0.185265 L-Phenylalanine + 0.221055 L-Proline + 0.000223 Pyridoxal 5'-phosphate + 0.000223 Riboflavin C17H20N4O6 + 0.215792 L-Serine + 0.004338 Sulfate + 0.000223 5,6,7,8-Tetrahydrofolate + 0.000223 Thiamine diphosphate + 0.253687 L-Threonine + 0.056843 L-Tryptophan + 0.137896 L-Tyrosine + 0.1 Undecaprenyl-diphospho-N-acetylmuramoyl-(N-acetylglucosamine)-L-ala-D-glu-meso-2,6-diaminopimeloyl-D-ala-D-ala + 0.144104 UTP + 0.423162 L-Valine + 0.000341 Zinc => 53.95 ADP + 53.95 H+ + 53.9457 Phosphate + 0.773903 Diphosphate